Exchange and demand reactions in Laribacter hongkongensis HLHK9
Subsystem of EMBL GEMs Laribacter hongkongensis HLHK9, a genome-scale metabolic model of Laribacter hongkongensis HLHK9. It holds 200 reactions.

Boundary reactions, extracellular space, both ways: (S)-Propane-1,2-diol; D-Glucose; H2O; H+; 2-Phosphoglycolate; D-Glycerate 2-phosphate; L-Leucine; 3 Hydroxyphenylacetic acid; 3-Hydroxypropanoate; L-alanine-D-glutamate-meso-2,6-diaminoheptanedioate; 3-Phospho-D-glycerate; 4-Hydroxyphenylacetaldehyde; L-Alanine; 4-Hydroxy-L-threonine; Chloride; L-alanine-D-glutamate-meso-2,6-diaminoheptanedioate-D-alanine; L-Arabinose; 4-Aminobutanoate; Acetoacetate; Acetaldehyde; Acetate; Choline; N-Acetylneuraminate; Cis-Aconitate; Phosphate; O-Acetyl-L-serine; Ammonium; Adenine; Agmatine; L-Malate; D-Alanyl-D-alanine; L-Asparagine; L-Cysteine; D-Alanine; L-Glutamine; Glycine; L-Serine; L-Threonine; L-Arginine; Cys-Gly; N-Acetyl-D-glucosamine(anhydrous)N-Acetylmuramic acid; D Arabinose; Fe3+; L-Lysine; Ornithine; L-Aspartate; Arsenite; Arsenate; Potassium; L-Proline; Cellobiose; Methanol; Butyrate (n-C4:0); Benzoate; Calcium; 1,5-Diaminopentane; N,N'-diacetylchitobiose; Citrate; Magnesium; Mn2+; Co2+; Zinc; Succinate; Formate; Cold adapted KDO(2)-lipid (A); Oxalate; CO2; Core oligosaccharide lipid A; Cu2+; Cu+; Hydrogen cyanide; O2; L-Glutamate; Cytidine; Decanoate (n-C10:0); Dodecanoate (n-C12:0); D-Lactate; Deoxyribose; D-Serine; Phosphoethanolamine KDO(2)-lipid (A); D-Galacturonate; Hexadecanoate (n-C16:0); Hexadecenoate (n-C16:1); Octadecanoate (n-C18:0); Octadecenoate (n-C18:1); Tetradecanoate (n-C14:0); Ethanolamine; Ethanol; H2; Formaldehyde; Fe2+; Enterochelin; Fe-enterobactin; Formamide; D-Fructose; Fumarate; Sn-Glycero-3-phosphocholine; Sn-Glycero-3-phosphoethanolamine; Glycerophosphoglycerol; Sn-Glycero-3-phospho-1-inositol; Glycerophosphoserine; Alpha-D-Galactose 1-phosphate; D-Galactonate; GDP; Reduced glutathione; D-Gluconate; D-Glucuronate; Glycerol 3-phosphate; Glycine betaine; Glycerol 2-phosphate; Glycolate; Glycerol; 4-Amino-4-deoxy-L-arabinose modified core oligosaccharide lipid A (G. metallireducens, variant 1); Hydrogen peroxide; GTP; Guanine; Hydrogen sulfide; L-Histidine; L-Homoserine; 4-Hydroxyphenylacetate; Hypoxanthine; Hexanoate (n-C6:0); Isobutyrate; Isocitrate; L-Isoleucine; Indole; Myo-Inositol; KDO(2)-lipid IV(A); Lactose; L-alanine-D-glutamate; L-alanine-L-glutamate; KDO(2)-lipid (A); Hepta-acylated core oligosaccharide lipid A (E. coli); Hepta-acylated KDO(2)-lipid (A); L-Lactate; D-Malate; D-Mannose 1-phosphate; Melibiose; L-Methionine; Molybdate; Methanesulfonate; Nitrous oxide; Nicotinate; NMN; Nitrite; UMP; N Ribosylnicotinamide C11H15N2O5; Nitrate; Nitric oxide; Oxaloacetate.

Boundary reactions, extracellular space, both ways: Undecaprenyl diphosphate galactose-rhamnose-mannose-abequose-acetyl; Octanoate (n-C8:0); Orotate; Phenylacetaldehyde; Phenylacetic acid; (R)-Pantothenate; Propionate (n-C3:0); L-Prolinylglycine; Putrescine; Pyridoxamine; Pyridoxine; Pyruvate; Quinate; Sulfate; L-Tyrosine; L-Valine; Raffinose; Ribitol; Spermidine; Thiocyanate; UDPgalactose; Urea; D-Ribose; Salmochelin-S4-Fe-III; Salmochelin-S4; Sulfite; Sulfur; Sucrose; D-tartrate; Tetrathionate; Thiamin; Thymidine; Trimethylamine; Trimethylamine N-oxide; Toluene; Trehalose; Thiosulfate; Tetradecenoate (n-C14:1); Tyramine; Uracil; Xanthine; Xanthosine.

Boundary reactions, cytosol, leaves the system: 2-Octaprenyl-6-hydroxyphenol; P-Cresol; 4-Hydroxy-benzyl alcohol; 5'-deoxyribose; Bis-molybdopterin guanine dinucleotide; Heme O; Lipoate (protein bound); Siroheme.